Tetrahydrobiopterin metabolism in Staphylococcus aureus A9635
Subsystem of AGORA2 Staphylococcus aureus A9635, a genome-scale metabolic model of Staphylococcus aureus A9635, version 2.01. It holds 3 reactions and 2 genes.

1. 6, 7-Dihydropteridine Reductase (DHPR), EC 1.5.1.34
   6,7-dihydrobiopterin + H+ + NADH -> NAD+ + 5,6,7,8-tetrahydrobiopterin  (cytosol)
   Genes: SALG_RS18320
   MetaNetX MNXR97436

2. GTP Cyclohydrolase I (GTPCI), EC 3.5.4.16
   GTP + H2O -> 7,8-dihydroneopterin 3-triphosphate(4-) + Formate + H+  (cytosol)
   Genes: 553583.3.1500_2.peg
   Rhea 17476; KEGG R00424; MetaNetX MNXR100453

3. NADPH:6, 7-Dihydropteridine Oxidoreductase Ec:1.5.1.34 (r0398)
   6,7-dihydrobiopterin + H+ + NADPH -> NADP+ + 5,6,7,8-tetrahydrobiopterin  (cytosol)
   Genes: SALG_RS18320
   MetaNetX MNXR105334